# Cysteine and methionine metabolism - Arthrobacter sp. ATA002
KEGG pathway arta00270
Organism: Arthrobacter sp. ATA002 (Prokaryotes > Bacteria > Actinomycetota > Arthrobacter)
Derived from the reference map by orthology, which does not show that the pathway is active here.
Only part of this genome's gene assignments is listed here.
Class: Metabolism > Amino acid metabolism

Cysteine and methionine are sulfur-containing amino acids. Cysteine is synthesized from serine through different pathways in different organism groups. In bacteria and plants, cysteine is converted from serine (via acetylserine) by transfer of hydrogen sulfide. In animals, methionine-derived homocysteine is used as sulfur source and its condensation product with serine (cystathionine) is converted to cysteine. Cysteine is metabolized to pyruvate in multiple routes. Methionine is an essential amino acid, which animals cannot synthesize. In bacteria and plants, methionine is synthesized from aspartate. S-Adenosylmethionine (SAM), synthesized from methionine and ATP, is a methyl group donor in many important transfer reactions including DNA methylation for regulation of gene expression. SAM may also be used to regenerate methionine in the methionine salvage pathway.

Cysteine biosynthesis, serine => cysteine (module M00021, complete in this genome):
(1) L-Serine <=> O-Acetyl-L-serine. L-Serine + Acetyl-CoA <=> O-Acetyl-L-serine + CoA (R00586, EC 2.3.1.30). Catalysed by serine O-acetyltransferase: cysE (OL239_07590).
(2) O-Acetyl-L-serine + Hydrogen sulfide => L-Cysteine. O-Acetyl-L-serine + Hydrogen sulfide <=> L-Cysteine + Acetate (R00897, EC 2.5.1.47). Catalysed by cysteine synthase: cysK (OL239_07595).

Methionine degradation (module M00035, partly present):
(1) L-Methionine => S-Adenosyl-L-methionine. Orthophosphate + Diphosphate + S-Adenosyl-L-methionine <=> ATP + L-Methionine + H2O (R00177, EC 2.5.1.6). Catalysed by S-adenosylmethionine synthetase: metK (OL239_08605).
(2) S-Adenosyl-L-methionine => S-Adenosyl-L-homocysteine. S-Adenosyl-L-methionine + DNA cytosine <=> S-Adenosyl-L-homocysteine + 5-Methylcytosine in DNA (R04858, EC 2.1.1.37). Catalysed by DNA (cytosine-5)-methyltransferase 1: dcm (OL239_16790).
(3) S-Adenosyl-L-homocysteine => L-Homocysteine. S-Adenosyl-L-homocysteine + H2O <=> Adenosine + L-Homocysteine (R00192, EC 3.13.2.1). Catalysed by adenosylhomocysteinase: ahcY (OL239_15205).
(4) L-Serine + L-Homocysteine => L-Cystathionine. Reaction R01290.

Further reactions:
4-Phospho-L-aspartate => L-Aspartate 4-semialdehyde. L-Aspartate 4-semialdehyde + Orthophosphate + NADP+ <=> 4-Phospho-L-aspartate + NADPH + H+ (R02291, EC 1.2.1.11). Catalysed by aspartate-semialdehyde dehydrogenase: asd (OL239_04540).
L-Homoserine => O-Phospho-L-homoserine. ATP + L-Homoserine <=> ADP + O-Phospho-L-homoserine (R01771, EC 2.7.1.39). Catalysed by homoserine kinase: thrB (OL239_06410).
L-Cystathionine => L-Homocysteine. L-Cystathionine + H2O <=> L-Homocysteine + Ammonia + Pyruvate (R01286, EC 4.4.1.13). Catalysed by cysteine-S-conjugate beta-lyase: OL239_05090.
L-Cysteine <=> Pyruvate. L-Cysteine + H2O <=> Hydrogen sulfide + Pyruvate + Ammonia (R00782, EC 4.4.1.13). Catalysed by cysteine-S-conjugate beta-lyase: OL239_05090.
3-Sulfino-L-alanine <=> L-Alanine + Sulfur dioxide (R00863, EC 4.1.1.12). Catalysed by aspartate 4-decarboxylase: OL239_10385.
L-Cystine => Thiocysteine. L-Cystine + H2O <=> Pyruvate + Ammonia + Thiocysteine (R02408, EC 4.4.1.13). Catalysed by cysteine-S-conjugate beta-lyase: OL239_05090.
O-Phospho-L-serine <=> 3-Phosphonooxypyruvate. O-Phospho-L-serine + 2-Oxoglutarate <=> 3-Phosphonooxypyruvate + L-Glutamate (R04173, EC 2.6.1.52). Catalysed by phosphoserine aminotransferase: serC (OL239_17715).
3-Phosphonooxypyruvate <=> 3-Phospho-D-glycerate. 3-Phospho-D-glycerate + NAD+ <=> 3-Phosphonooxypyruvate + NADH + H+ (R01513, EC 1.1.1.95). Catalysed by D-3-phosphoglycerate dehydrogenase / 2-oxoglutarate reductase: OL239_00250.
O-Phospho-L-serine => L-Cysteine. O-Phospho-L-serine + Hydrogen sulfide <=> L-Cysteine + Orthophosphate (R07274, EC 2.5.1.47). Catalysed by cysteine synthase: cysK.

Modules complete in this genome:
Cysteine biosynthesis, serine => cysteine (M00021)
